Sphingolipid metabolism in Homo sapiens
Subsystem of Generic genome-scale metabolic model of Homo sapiens (QuantitativeBiology/ai-hackathon-humangem), a genome-scale metabolic model of Homo sapiens. It holds 125 reactions and 118 genes.

reaction | equation | compartment | EC | gene rule | PMID
Palmitoyl-CoA:L-serine C-palmitoyltransferase (decarboxylating) | H+ + palmitoyl-CoA + serine => 3-dehydrosphinganine + CO2 + CoA | cytosol | 2.3.1.50 | SPTLC1 and SPTLC2 and SPTLC3 | 17023427, 9363775, 17331073, 11242114, 10722674, 12704216, 1317856
Sphinganine:NADP+ 3-oxidoreductase | 3-dehydrosphinganine + H+ + NADPH => NADP+ + sphinganine | cytosol | 1.1.1.102 | KDSR | 15328338, 1317856
ATP:sphinganine 1-phosphotransferase | ATP + sphinganine => ADP + H+ + sphinganine-1-phosphate | cytosol | 2.7.1.91 | SPHK2 or DBP or SPHK1 | 10947957, 10751414, 10802064, 11410609, 2061324
3-sn-phosphatidate phosphohydrolase | H2O + sphinganine-1-phosphate => Pi + sphinganine | cytosol | 3.1.3.4 | PLPP1 or PLPP2 or PLPP3 | 12411432, 12815058, 7575445
sphingosine N-acyltransferase (sphinganine) | sphinganine + acyl-CoA pool => CoA + dihydroceramide pool + H+ | cytosol | 2.3.1.24 | CERS4 or CERS5 or CERS2 or CERS3 or CERS6 or CERS1 | 16793762, 16100120, 18165233, 1317856, 9655376
dihydroceramide,ferrocytochrome b5:oxygen oxidoreductase (C4-hydroxylating) | dihydroceramide pool + H+ + NADPH + O2 => H2O + NADP+ + phytoceramide pool | cytosol | 1.14.-.- | DEGS1 or DEGS2 | 15063729
Phytoceramide amidohydrolase | H2O + phytoceramide pool => phytosphingosine + fatty acid pool | cytosol | 3.5.1.23 | ACER3 or ASAH1 or ACER1 or ACER2 or ASAH2 | 11356846
Sphingosine Kinase 1 | ATP + phytosphingosine => ADP + H+ + Phytosphingosine-1-Phosphate | cytosol | 2.7.1.91 | SPHK1 | -
Sphingosine-1-Phosphate Lyase 1 (Phytosphingosine-1-Phosphate, Cytosol) | Phytosphingosine-1-Phosphate => ethanolamine-phosphate + 2-Hydroxyhexadecanal | cytosol | - | - | -
Sphinganine-1-phosphate pamlmitaldehyde-lyase | ethanolamine-phosphate + hexadecanal => sphinganine-1-phosphate | cytosol | 4.1.2.27 | SGPL1 | 8558101, 11018465, 2061324, 5432798
N-acylsphingosine amidohydrolase | dihydroceramide pool + H2O <=> sphinganine + fatty acid pool | cytosol | 3.5.1.23 | ACER3 or ASAH1 or ACER1 or ACER2 or ASAH2 | 12133002, 4475632, 5810070
delta 4-desaturase, sphingolipid (dihydroceramide pool) | dihydroceramide pool + H+ + NADPH + O2 => ceramide pool + 2 H2O + NADP+ | cytosol | 1.14.-.- | DEGS1 or DEGS2 | 11937514, 9188692, 16137923, 9312549, 9677340, 8449895, 10880336, 10722759, 11937514, 8449895, 11937514, 10722759, 11937514, 8449895, 10880336, 10722759, 10880336
ceramide:phosphatidylcholine cholinephosphotransferase | ceramide pool + PC-LD pool => 1,2-diacylglycerol-LD-PC pool + SM pool | cytosol | 2.7.8.27 | SGMS2 or SGMS1 | 17449912, 14685263, 19233134, 4339164, 4817756, 17982138
Sphingomyelin cholinephosphohydrolase | H2O + SM pool => ceramide pool + H+ + phosphocholine | cytosol | 3.1.4.12 | SMPD3 or SMPD2 or SMPD4 or SMPD1 or ENPP7 | 10823942, 12885774, 37279
acyl-CoA:sphingosine N-acyltransferase | ceramide pool + CoA + H+ => sphingosine + acyl-CoA pool | cytosol | 2.3.1.24 | CERS4 or CERS5 or CERS2 or CERS3 or CERS6 or CERS1 | 17713573, 1317856, 9655376
ATP:sphingosine 1-phosphotransferase | ATP + sphingosine => ADP + H+ + sphingosine-1-phosphate | cytosol | 2.7.1.91 | SPHK2 or DBP or SPHK1 | 10947957, 10751414, 10802064, 11410609, 2061324
3-sn-phosphatidate phosphohydrolase | H2O + sphingosine-1-phosphate => Pi + sphingosine | cytosol | 3.1.3.4 | PLPP1 or LPIN2 or LPIN3 or PLPP2 or PLPP3 or SGPP2 | 9705349
sphingosine-1-phosphate palmitaldehyde-lyase (phosphoethanolamine-forming) | sphingosine-1-phosphate => ethanolamine-phosphate + hexadecenal | cytosol | 4.1.2.27 | SGPL1 | 18558101, 11018465, 2061324, 5432798
hexadecanal:NADP+ delta2-oxidoreductase | H+ + hexadecenal + NADPH => hexadecanal + NADP+ | cytosol | 1.3.1.27 | - | -
ATP:ceramide 1-phosphotransferase | ATP + ceramide pool => ADP + ceramide-1P pool + H+ | cytosol | 2.7.1.138 | CERK | 11956206
3-sn-phosphatidate phosphohydrolase | ceramide-1P pool + H2O => ceramide pool + Pi | cytosol | 3.1.3.4 | PLPP1 or PLPPR2 or PLPPR4 or PLPPR3 or LPIN3 or LPIN1 or PLPP2 or PLPP5 or PLPP3 or PLPP4 | 8403799
UDP-glucose:N-acylsphingosine D-glucosyltransferase | ceramide pool + UDP-glucose => glucosylceramide pool + H+ + UDP | cytosol | 2.4.1.80 | UGCG | 10856719
D-Glucosyl-N-acylsphingosine glucohydrolase | glucosylceramide pool + H2O => ceramide pool + glucose | cytosol | 3.2.1.45 | GBA2 or GBA1 or GBA3 | 12133002, 4475632, 5810070
Ceramide Diffusion | ceramide pool [extracellular] <=> ceramide pool [cytosol] | several | - | - | -
SM pool hydrolysis | H2O + SM pool => sphingosylphosphorylcholine + fatty acid pool | cytosol | - | - | -
sphingomyelin phosphodiesterase (sphingosylphosphorylcholine) | H2O + sphingosylphosphorylcholine => H+ + phosphocholine + sphingosine | cytosol | 3.1.4.12 | SMPD3 or SMPD2 or SMPD4 or SMPD1 or ENPP7 | -
dihydroceramide pool hydroxylation | dihydroceramide pool + H+ + NADH + O2 => ceramide pool + 2 H2O + NAD+ | cytosol | - | - | 10722759, 10880336, 11937514, 8449895
delta 4-desaturase, sphingolipid (dihydroceramide pool) | dihydroceramide pool + NADP+ => ceramide pool + H+ + NADPH | cytosol | - | DEGS1 or DEGS2 | -
delta 4-desaturase, sphingolipid (dihydroceramide pool) | dihydroceramide pool + FAD => ceramide pool + FADH2 | cytosol | - | DEGS1 or DEGS2 | -
Sphingolipid C-4 Hydroxylase (Des2) | dihydroceramide pool + H+ + NADPH + O2 => H2O + NADP+ + Phytoceramide | cytosol | - | DEGS2 | -
ceramide cholinephosphotransferase (CDP-choline) | CDP-choline + ceramide pool <=> CMP + H+ + SM pool | endoplasmic reticulum | 2.7.8.3 | - | 10856719, 13610834
3-sn-phosphatidate phosphohydrolase | H2O + sphingosine-1-phosphate => Pi + sphingosine | extracellular | 3.1.3.4 | PLPP1 or PLPP2 or PLPP3 | 9705349
UDP-GlcNAc:betaGal beta-1,3-N-acetylglucosaminyltransferase (glucosylceramide pool) | glucosylceramide pool + UDP-galactose => H+ + LacCer pool + UDP | Golgi apparatus | 2.4.1.- | B3GNT3 | -
alpha 1,4-galactosyltransferase (P blood group) (LacCer pool) | LacCer pool + UDP-galactose => globotriaosylceramide + H+ + UDP | Golgi apparatus | 2.4.1.228 | A4GALT | -
beta-1,3-N-acetylgalactosaminyltransferase 1 (globoside blood group) | globotriaosylceramide + UDP-N-acetyl-D-galactosamine => globoside + H+ + UDP | Golgi apparatus | 2.4.1.79 | B3GALNT1 | -
beta-1,3-galactosyltransferase (globoside) | globoside + UDP-galactose => galactosylgloboside + H+ + UDP | Golgi apparatus | 2.4.1.- | B3GALT5 | -
UDP-GlcNAc:betaGal beta-1,3-N-acetylglucosaminyltransferase (G00097) | galactosylgloboside + UDP-N-acetylglucosamine => glcnac-gal-globoside + H+ + UDP | Golgi apparatus | 2.4.1.- | B3GNT3 | -
glcnac-gal-globoside to gal-glcnac-gal-globoside conversion | glcnac-gal-globoside + UDP-galactose => gal-glcnac-gal-globoside + H+ + UDP | Golgi apparatus | 2.4.1.- | - | -
beta-galactoside alpha-2,3-sialyltransferase (CMP-N-acetylneuraminate) | CMP-N-acetylneuraminate + galactosylgloboside => CMP + H+ + sialyl-galactosylgloboside | Golgi apparatus | 2.4.3.4 | ST3GAL1 or ST3GAL4 or ST3GAL2 | -
ST6 N-acetylgalactosaminide alpha-2,6-sialyltransferase (CMP-N-acetylneuraminate) | CMP-N-acetylneuraminate + sialyl-galactosylgloboside => CMP + H+ + sialyl(1,3)-sialyl(2,6)-galactosylgloboside | Golgi apparatus | 2.4.99.- | ST6GALNAC2 | -
ST6 N-acetylgalactosaminide alpha-2,6-sialyltransferase (CMP-N-acetylneuraminate) | CMP-N-acetylneuraminate + sialyl-galactosylgloboside => CMP + H+ + sialyl(2,3)-sialyl(2,6)-galactosylgloboside | Golgi apparatus | 2.4.99.- | ST6GALNAC2 | -
ST8 alpha-N-acetyl-neuraminide alpha-2,8-sialyltransferase (CMP-N-acetylneuraminate) | CMP-N-acetylneuraminate + sialyl-galactosylgloboside => CMP + disialylgalactosylgloboside + H+ | Golgi apparatus | 2.4.3.8 | ST8SIA1 | -
type 1 galactoside alpha-(1,2)-fucosyltransferase (galactosylgloboside) | galactosylgloboside + GDP-L-fucose => fucosyl-galactosylgloboside + GDP + H+ | Golgi apparatus | 2.4.1.69 | FUT1 or FUT2 | -
globoside alpha-N-acetylgalactosaminyltransferase (globoside) | globoside + UDP-N-acetyl-D-galactosamine => alpha-GalNAc-globoside + H+ + UDP | Golgi apparatus | 2.4.1.88 | GBGT1 | -
globotriaosylceramide to galthcrm heparan sulfate conversion | globotriaosylceramide + UDP-galactose => galthcrm heparan sulfate + H+ + UDP | Golgi apparatus | 2.4.1.- | - | -
UDP-GlcNAc:betaGal beta-1,3-N-acetylglucosaminyltransferase (galthcrm heparan sulfate) | galthcrm heparan sulfate + UDP-galactose => galgalthcrm heparan sulfate + H+ + UDP | Golgi apparatus | 2.4.1.- | B3GNT3 | -
UDP-GlcNAc:betaGal beta-1,3-N-acetylglucosaminyltransferase | galgalthcrm heparan sulfate + UDP-galactose => galgalgalthcrm heparan sulfate + H+ + UDP | Golgi apparatus | 2.4.1.- | B3GNT3 | -
beta-1,4-N-acetyl-galactosaminyltransferase (LacCer pool) | LacCer pool + UDP-N-acetyl-D-galactosamine => GA2 + H+ + UDP | Golgi apparatus | 2.4.1.92 | B4GALNT1 | 1601877, 8702839
beta-1,3-galactosyltransferase (GA2) | GA2 + UDP-galactose => GA1 + H+ + UDP | Golgi apparatus | 2.4.1.62 | B3GALT4 | -
beta-galactoside alpha-2,3-sialyltransferase (CMP-N-acetylneuraminate) | CMP-N-acetylneuraminate + GA1 => CMP + GM1b + H+ | Golgi apparatus | 2.4.3.4 | ST3GAL1 or ST3GAL4 or ST3GAL2 | -
ST6 N-acetylgalactosaminide alpha-2,6-sialyltransferase (CMP-N-acetylneuraminate) | CMP-N-acetylneuraminate + GM1b => CMP + GD1alpha + H+ | Golgi apparatus | 2.4.99.-, 2.4.3.7 | ST6GALNAC5 or ST6GALNAC4 or ST6GALNAC6 or ST6GALNAC3 | -
ST6 N-acetylgalactosaminide alpha-2,6-sialyltransferase (CMP-N-acetylneuraminate) | CMP-N-acetylneuraminate + GD1alpha => CMP + GT1aalpha + H+ | Golgi apparatus | 2.4.99.- | ST6GALNAC2 | -
ST6 N-acetylgalactosaminide alpha-2,6-sialyltransferase (CMP-N-acetylneuraminate) | CMP-N-acetylneuraminate + GT1aalpha => CMP + GQ1balpha + H+ | Golgi apparatus | 2.4.99.- | ST6GALNAC2 | -
ST8 alpha-N-acetyl-neuraminide alpha-2,8-sialyltransferase (CMP-N-acetylneuraminate) | CMP-N-acetylneuraminate + GM1b => CMP + GD1c + H+ | Golgi apparatus | 2.4.99.- | ST8SIA5 | 9199191
ST6 N-acetylgalactosaminide alpha-2,6-sialyltransferase (CMP-N-acetylneuraminate) | CMP-N-acetylneuraminate + GA2 => CMP + GM2alpha + H+ | Golgi apparatus | 2.4.99.- | ST6GALNAC2 | -
GM2alpha to GM1alpha conversion | GM2alpha + UDP-galactose => GM1alpha + H+ + UDP | Golgi apparatus | 2.4.1.- | - | -
ST6 N-acetylgalactosaminide alpha-2,6-sialyltransferase (CMP-N-acetylneuraminate) | CMP-N-acetylneuraminate + GM1alpha => CMP + GD1beta + H+ | Golgi apparatus | 2.4.99.- | ST6GALNAC2 | -
ST3 beta-galactoside alpha-2,3-sialyltransferase (CMP-N-acetylneuraminate) | CMP-N-acetylneuraminate + LacCer pool => CMP + GM3 + H+ | Golgi apparatus | 2.4.3.9 | ST3GAL5 | -
ST8 alpha-N-acetyl-neuraminide alpha-2,8-sialyltransferase (CMP-N-acetylneuraminate) | CMP-N-acetylneuraminate + GM3 => CMP + GD3 + H+ | Golgi apparatus | 2.4.3.8 | ST8SIA1 | -
ST8 alpha-N-acetyl-neuraminide alpha-2,8-sialyltransferase (CMP-N-acetylneuraminate) | CMP-N-acetylneuraminate + GD3 => CMP + GT3 + H+ | Golgi apparatus | 2.4.99.- | ST8SIA5 | 9199191
beta-1,4-N-acetyl-galactosaminyltransferase (GT3) | GT3 + UDP-N-acetyl-D-galactosamine => GT2 + H+ + UDP | Golgi apparatus | 2.4.1.92 | B4GALNT1 | -
beta-1,3-galactosyltransferase (GT2) | GT2 + UDP-galactose => GT1c + H+ + UDP | Golgi apparatus | 2.4.1.62 | B3GALT4 | -
ST6 N-acetylgalactosaminide alpha-2,6-sialyltransferase (CMP-N-acetylneuraminate) | CMP-N-acetylneuraminate + GT1c => CMP + GQ1c + H+ | Golgi apparatus | 2.4.99.- | ST6GALNAC2 | -
ST8 alpha-N-acetyl-neuraminide alpha-2,8-sialyltransferase (CMP-N-acetylneuraminate) | CMP-N-acetylneuraminate + GQ1c => CMP + GP1c + H+ | Golgi apparatus | 2.4.99.- | ST8SIA5 | 1606358
ST8 alpha-N-acetyl-neuraminide alpha-2,8-sialyltransferase (CMP-N-acetylneuraminate) | CMP-N-acetylneuraminate + GQ1c => CMP + GP1calpha + H+ | Golgi apparatus | 2.4.99.- | ST8SIA5 | -
solute carrier (acetyl-CoA) | acetyl-CoA + GT3 => 9-O-acetylated-GT3 + CoA | Golgi apparatus | - | SLC33A1 | -
beta-1,4-N-acetyl-galactosaminyltransferase (GD3) | GD3 + UDP-N-acetyl-D-galactosamine => GD2 + H+ + UDP | Golgi apparatus | 2.4.1.92 | B4GALNT1 | -
beta-1,3-galactosyltransferase (GD2) | GD2 + UDP-galactose => GD1b + H+ + UDP | Golgi apparatus | 2.4.1.62 | B3GALT4 | -
beta-galactoside alpha-2,3-sialyltransferase (CMP-N-acetylneuraminate) | CMP-N-acetylneuraminate + GD1b => CMP + GT1b + H+ | Golgi apparatus | 2.4.3.4 | ST3GAL1 or ST3GAL4 or ST3GAL2 | -
ST6 N-acetylgalactosaminide alpha-2,6-sialyltransferase (CMP-N-acetylneuraminate) | CMP-N-acetylneuraminate + GT1b => CMP + GQ1balpha + H+ | Golgi apparatus | 2.4.99.- | ST6GALNAC6 | -
ST8 alpha-N-acetyl-neuraminide alpha-2,8-sialyltransferase (CMP-N-acetylneuraminate) | CMP-N-acetylneuraminate + GT1b => CMP + GQ1b + H+ | Golgi apparatus | 2.4.99.- | ST8SIA5 | 9199191
solute carrier (acetyl-CoA) | acetyl-CoA + GD3 => 9-O-acetylated-GD3 + CoA | Golgi apparatus | - | SLC33A1 | -
beta-1,4-N-acetyl-galactosaminyltransferase (GM3) | GM3 + UDP-N-acetyl-D-galactosamine => GM2 + H+ + UDP | Golgi apparatus | 2.4.1.92 | B4GALNT1 | -
beta-1,3-galactosyltransferase (GM2) | GM2 + UDP-galactose => GM1 + H+ + UDP | Golgi apparatus | 2.4.1.62 | B3GALT4 | -
beta-galactoside alpha-2,3-sialyltransferase (CMP-N-acetylneuraminate) | CMP-N-acetylneuraminate + GM1 => CMP + GD1a + H+ | Golgi apparatus | 2.4.3.4 | ST3GAL1 or ST3GAL4 or ST3GAL2 | -
ST6 N-acetylgalactosaminide alpha-2,6-sialyltransferase (CMP-N-acetylneuraminate) | CMP-N-acetylneuraminate + GD1a => CMP + GT1aalpha + H+ | Golgi apparatus | 2.4.99.- | ST6GALNAC6 | -
ST8 alpha-N-acetyl-neuraminide alpha-2,8-sialyltransferase (CMP-N-acetylneuraminate) | CMP-N-acetylneuraminate + GD1a => CMP + GT1a + H+ | Golgi apparatus | 2.4.99.- | ST8SIA5 | 9199191
alpha-N-acetylgalactosaminidase (alpha-GalNAc-globoside) | alpha-GalNAc-globoside + H2O => globoside + N-acetylgalactosamine | lysosome | 3.2.1.49 | NAGA | 1418679
galactose-3-O-sulfotransferase (D-galactosyl-N-acylsphingosine) | D-galactosyl-N-acylsphingosine + PAPS => H+ + PAP + sulfatide galactocerebroside | Golgi apparatus | 2.8.2.11 | GAL3ST1 | -
arylsulfatase A (sulfatide galactocerebroside) | H2O + sulfatide galactocerebroside => D-galactosyl-N-acylsphingosine + H+ + sulfate | lysosome | 3.1.6.8 | ARSA | -
D-galactosyl-N-acylsphingosine galactohydrolase | D-galactosyl-N-acylsphingosine + H2O => ceramide pool + galactose | lysosome | 3.2.1.46 | GALC | -
N-Acylsphingosine amidohydrolase | ceramide pool + H2O => sphingosine + fatty acid pool | lysosome | 3.5.1.23 | ASAH1 | -
3'-Phosphoadenylylsulfate:digalactosylceramide 3'-sulfotransferase | digalactosylceramide + PAPS => digalactosylceramidesulfate + H+ + PAP | Golgi apparatus | 2.8.2.11 | GAL3ST1 | -
Digalactosylceramide galactohydrolase | digalactosylceramide + H2O => D-galactosyl-N-acylsphingosine + galactose | lysosome | 3.2.1.22 | GLA | -
solute carrier (acetyl-CoA) | acetyl-CoA + GD3 => 9-O-acetylated-GD3 + CoA | cytosol | - | SLC33A1 | -
solute carrier (acetyl-CoA) | acetyl-CoA + GT3 => 9-O-acetylated-GT3 + CoA | cytosol | - | SLC33A1 | -
3-sn-phosphatidate phosphohydrolase | H2O + sphinganine-1-phosphate => Pi + sphinganine | endoplasmic reticulum | 3.1.3.- | SGPP1 | -
3-sn-phosphatidate phosphohydrolase | H2O + sphingosine-1-phosphate => Pi + sphingosine | endoplasmic reticulum | 3.1.3.- | SGPP1 | -
Sphinganine-1-phosphate pamlmitaldehyde-lyase | sphinganine-1-phosphate => ethanolamine-phosphate + hexadecanal | endoplasmic reticulum | 4.1.2.27 | SGPL1 | -
sphingosine-1-phosphate lyase (sphingosine-1-phosphate) | H2O + sphingosine-1-phosphate => ethanolamine-phosphate + H+ + palmitate | endoplasmic reticulum | 4.1.2.27 | SGPL1 | -
UDP-glucose:N-acylsphingosine D-glucosyltransferase | ceramide pool + UDP-glucose => glucosylceramide pool + H+ + UDP | endoplasmic reticulum | 2.4.1.80 | UGCG | -
glucosylceramide pool to LacCer pool conversion | glucosylceramide pool + UDP-galactose => H+ + LacCer pool + UDP | endoplasmic reticulum | 2.4.1.- | GLT8D1 or B4GALT7 or PIGV or B4GALT1 or GALNT7 or B4GALT2 or A4GNT or B4GALT6 or PIGZ or GLT8D2 or B4GALT4 or GCNT7 or STT3A or B4GALNT3 or PIGM or GBGT1 or B3GNT7 or B4GALT5 or B4GALT3 or B3GALT2 or B3GALNT2 or STT3B or B4GALNT2 or B3GALT1 or B3GNT4 or B3GNT5 or B3GNT8 or B3GNT3 or B4GALNT4 or B3GALT5 or B3GLCT or POFUT4 or GLT6D1 or B3GNT9 or ALG1L2 | 10856719
Beta-Galactosidase, Lysosomal | H2O + Ganglioside Gm1 => galactose + GM2 | lysosome | - | CTSA or GALNS or GLB1 or GM2A or PSAP or NEU1 | -
Hexosaminidase A, Lysosomal | GM2 + H2O => GM3 + N-acetylgalactosamine | lysosome | 3.2.1.52 | HEXB and GM2A and HEXA | -
Beta-Galactosidase, Lysosomal | GA1 + H2O => GA2 + galactose | lysosome | - | CTSA or GALNS or GLB1 or GM2A or PSAP or NEU1 | -
Hexosaminidase A, Lysosomal Or Hexosaminidase B, Lysosomal | GA2 + H2O => LacCer pool + N-acetylgalactosamine | lysosome | 3.2.1.52 | (HEXB and GM2A and HEXA) or (HEXB and GM2A) | -
beta-D-Galactosyl-1,4-beta-D-glucosylceramide galactohydrolase | H2O + LacCer pool => galactose + glucosylceramide pool | lysosome | 3.2.1.23 | LCT and GLB1L and GLB1 and TMPPE | -
Beta-Galactosidase, Lysosomal | GD1b + H2O => galactose + GD2 | lysosome | 3.2.1.23 | GLB1 | -
Hexosaminidase A, Lysosomal | GD2 + H2O => GD3 + N-acetylgalactosamine | lysosome | 3.2.1.52 | HEXB and HEXA | -
Beta-Galactosidase Lysosomal | GM1alpha + H2O => galactose + GM2alpha | lysosome | 3.2.1.23 | GLB1 | -
Sialidase, Cytosol (Neu2) | GD1a + H2O => N-acetylneuraminate + Ganglioside Gm1 | cytosol | 3.2.1.18 | NEU2 | -
Sialidase, Cytosol (Neu2) | H2O + Ganglioside Gm1 => GA1 + N-acetylneuraminate | cytosol | 3.2.1.18 | NEU2 | -
Sialidase, Cytosol (Neu2) | GD1b + H2O => N-acetylneuraminate + Ganglioside Gm1 | cytosol | 3.2.1.18 | NEU2 | -
Sialidase, Plasma Membrane (Neu3) | GD1c + H2O => GM1b + N-acetylneuraminate | extracellular | - | - | -
Sialidase, Plasma Membrane (Neu3) | GM1b + H2O => GA1 + N-acetylneuraminate | extracellular | 3.2.1.18 | NEU3 | -
Sialidase, Plasma Membrane (Neu3) | GD1a + H2O => N-acetylneuraminate + Ganglioside Gm1 | extracellular | 3.2.1.18 | NEU3 | -
Sialidase, Plasma Membrane (Neu3) | GQ1b + H2O => GT1b + N-acetylneuraminate | extracellular | 3.2.1.18 | NEU3 | -
Sialidase, Plasma Membrane (Neu3) | GT1b + H2O => GD1b + N-acetylneuraminate | extracellular | 3.2.1.18 | NEU3 | -
Sialidase, Plasma Membrane (Neu3) | GD1b + H2O => N-acetylneuraminate + Ganglioside Gm1 | extracellular | 3.2.1.18 | NEU3 | -
Sialidase, Plasma Membrane (Neu3) | GD2 + H2O => GM2 + N-acetylneuraminate | extracellular | 3.2.1.18 | NEU3 | -
Hexosaminidase A, Plasma Membrane | GM2 + H2O => GM3 + N-acetylgalactosamine | extracellular | 3.2.1.52 | HEXB and GM2A and HEXA | -
Sialidase, Plasma Membrane (Neu3) | GM3 + H2O => LacCer pool + N-acetylneuraminate | extracellular | 3.2.1.18 | NEU3 | -
Beta-Galactosidase, Plasma Membrane | H2O + LacCer pool => galactose + glucosylceramide pool | extracellular | 3.2.1.23 | GLB1 | -
Beta-Glucosidase, Plasma Membrane (Gba2) | glucosylceramide pool + H2O => ceramide pool + glucose | extracellular | 3.2.1.45 | GBA2 | -
Sphingomyelin Synthase 2 | ceramide pool + PC-LD pool => 1,2-diacylglycerol-LD-PC pool + SM pool | extracellular | 2.7.8.27 | SGMS2 | -
Alpha-N-Acetylneuraminate Alpha-2, 8-Sialyltransferase | CMP-N-acetylneuraminate + GM3 => CMP + GD3 + H+ | extracellular | 2.4.3.- | ST8SIA4 | -
Sialidase, Plasma Membrane (Neu3) | GD3 + H2O => GM3 + N-acetylneuraminate | extracellular | 3.2.1.18 | NEU3 | -
Sialidase, Nucleus (Neu3 Or Neu1) | GD1a + H2O => N-acetylneuraminate + Ganglioside Gm1 | nucleus | 3.2.1.18 | NEU3 or NEU1 | -
Sphingosine Kinase 2 | ATP + sphingosine => ADP + H+ + sphingosine-1-phosphate | nucleus | 2.7.1.91 | SPHK2 | -
Sphingosine Kinase 2 | ATP + sphinganine => ADP + H+ + sphinganine-1-phosphate | nucleus | 2.7.1.91 | SPHK2 | -
acyl-CoA:sphingosine N-acyltransferase | ceramide pool + CoA + H+ => sphingosine + acyl-CoA pool | Golgi apparatus | 3.5.1.23 | ASAH1 or ACER1 or ACER2 or ASAH2 | 16940153
ceramide:phosphatidylcholine cholinephosphotransferase | ceramide pool + PC-LD pool => 1,2-diacylglycerol-LD-PC pool + SM pool | Golgi apparatus | 2.7.8.27 | SGMS2 or SGMS1 | 17449912, 14976195, 14685263, 4339164, 4817756
Sphingomyelin cholinephosphohydrolase | H2O + SM pool => ceramide pool + H+ + phosphocholine | Golgi apparatus | 3.1.4.12 | SMPD3 | -
Sphingomyelin Synthase | ceramide pool + PC-LD pool => 1,2-diacylglycerol-LD-PC pool + SM pool | nucleus | - | - | -
Neutral Sphingomyelinase | H2O + SM pool => ceramide pool + H+ + phosphocholine | nucleus | 3.1.4.12 | SMPD3 | -

Genes: DEGS1, DEGS2, ACER3, ASAH1, ACER1, ACER2, ASAH2, SGMS2, SGMS1, SPTLC1, SPTLC2, SPTLC3, KDSR, SPHK2, DBP, SPHK1, PLPP1, PLPP2, PLPP3, SGPL1, CERS4, CERS5, CERS2, CERS3, CERS6, CERS1, CERK, UGCG, GBA2, GBA1, GBA3, GLT8D1, B4GALT7, PIGV, B4GALT1, GALNT7, B4GALT2, A4GNT, B4GALT6, PIGZ, GLT8D2, B4GALT4, GCNT7, STT3A, B4GALNT3, PIGM, GBGT1, B3GNT7, B4GALT5, B4GALT3, B3GALT2, B3GALNT2, STT3B, B4GALNT2, B3GALT1, B3GNT4, B3GNT5, B3GNT8, B3GNT3, B4GALNT4, B3GALT5, B3GLCT, POFUT4, GLT6D1, B3GNT9, ALG1L2, PLPPR2, PLPPR4, PLPPR3, LPIN3, LPIN1, PLPP5, PLPP4, LPIN2, SGPP2, LCT, GLB1L, GLB1, TMPPE, SMPD3, SMPD2, SMPD4, SMPD1, ENPP7, A4GALT, B3GALNT1, ST3GAL1, ST3GAL4, ST3GAL2, ST6GALNAC2, ST8SIA1, B4GALNT1, B3GALT4, ST6GALNAC5, ST6GALNAC4, ST6GALNAC6, ST6GALNAC3, ST8SIA5, ST3GAL5, NAGA, GAL3ST1, ARSA, GALC, GLA, FUT1, FUT2, SLC33A1, SGPP1, CTSA, GALNS, GM2A, PSAP, NEU1, HEXB, HEXA, NEU2, NEU3, ST8SIA4